Phenylalanine metabolism in Escherichia coli 180600
Subsystem of AGORA2 Escherichia coli 180600, a genome-scale metabolic model of Escherichia coli 180600, version 2.01. It holds 35 reactions and 40 genes.

1. 3-hydroxycinnamate hydroxylase (3HCINNMH), EC 1.14.13.-
   3-hydroxycinnamic acid + H+ + NADH + O2 => 2,3-dihydroxicinnamic acid + H2O + NAD+  (cytosol)
   Genes: EC180600_RS03490
   MetaNetX MNXR156

2. 2,3-dihydroxycinnamate 1,2-dioxygenase (DHCINDO), EC 1.13.11.16
   2,3-dihydroxicinnamic acid + O2 => H+ + 2-hydroxy-6-ketononatrienedioate  (cytosol)
   Genes: EC180600_RS03495
   MetaNetX MNXR1547

3. 2-hydroxy-6-ketononotrienedioate hydrolase (HKNTDH), EC 3.7.1.14
   H2O + 2-hydroxy-6-ketononatrienedioate => Fumarate + H+ + 2-Oxopent-4-enoate  (cytosol)
   Genes: EC180600_RS03500
   MetaNetX MNXR79300

4. 2-oxopent-4-enoate hydratase (OP4ENH), EC 4.2.1.80
   H2O + 2-Oxopent-4-enoate => 4-Hydroxy-2-oxopentanoate  (cytosol)
   Genes: WP_000160734.1 or EC180600_RS03505
   MetaNetX MNXR69594

5. 4-hydroxy-2-oxopentanoate aldolase (HOPNTAL), EC 4.1.3.39
   4-Hydroxy-2-oxopentanoate => Acetaldehyde + Pyruvate  (cytosol)
   Genes: (EC180600_RS03515 or WP_001013499.1) or (WP_001013499.1 or EC180600_RS03515)
   MetaNetX MNXR2997

6. 3-(3-hydroxy-phenyl)propionate hydroxylase (3HPPPNH), EC 1.14.13.-
   3-(3-hydroxy-phenyl)propionate + H+ + NADH + O2 => 3-(2,3-Dihydroxyphenyl)propanoate + H2O + NAD+  (cytosol)
   Genes: EC180600_RS03490
   MetaNetX MNXR162

7. 2,3-dihydroxypheylpropionate 1,2-dioxygenase (HPPPNDO), EC 1.13.11.16
   3-(2,3-Dihydroxyphenyl)propanoate + O2 => H+ + 2-Hydroxy-6-oxonona-2,4-diene-1,9-dioate  (cytosol)
   Genes: EC180600_RS03495
   MetaNetX MNXR75896

8. 2-hydroxy-6-ketonona-2,4-dienedioic acid hydrolase (HKNDDH), EC 3.7.1.-
   H2O + 2-Hydroxy-6-oxonona-2,4-diene-1,9-dioate => H+ + 2-Oxopent-4-enoate + Succinate  (cytosol)
   Genes: EC180600_RS03500
   MetaNetX MNXR71753

9. Cinnamate dioxygenase (CINNDO), EC 1.14.12.19, 1.14.12.-
   trans-Cinnamate + H+ + NADH + O2 => cis-3-(3-carboxyethenyl)-3,5-cyclohexadiene-1,2-diol + NAD+  (cytosol)
   Genes: EC180600_RS15185 or EC180600_RS15190
   MetaNetX MNXR1169

10. 2,3-dihydroxycinnamate dehydrogenase (DHCIND), EC 1.3.1.87
   cis-3-(3-carboxyethenyl)-3,5-cyclohexadiene-1,2-diol + NAD+ => 2,3-dihydroxicinnamic acid + H+ + NADH  (cytosol)
   Genes: EC180600_RS15200
   MetaNetX MNXR1546

11. 3-deoxy-D-arabino-heptulosonate 7-phosphate synthetase (DDPA), EC 4.1.2.15
   D-Erythrose 4-phosphate + H2O + Phosphoenolpyruvate => 2-Dehydro-3-deoxy-D-arabino-heptonate 7-phosphate + phosphate  (cytosol)
   Genes: (EC180600_RS10805 or EC180600_RS15905 or EC180600_RS05325) and unknown genes
   MetaNetX MNXR1486

12. 3-dehydroquinate synthase (DHQS), EC 4.2.3.4
   2-Dehydro-3-deoxy-D-arabino-heptonate 7-phosphate => 3-Dehydroquinate + phosphate  (cytosol)
   Genes: WP_000439846.1 or EC180600_RS20015
   MetaNetX MNXR1594

13. 3-dehydroquinate dehydratase, irreversible (DHQTi), EC 4.2.1.10
   3-Dehydroquinate => 3-Dehydroshikimate + H2O  (cytosol)
   Genes: EC180600_RS10740
   MetaNetX MNXR55233

14. shikimate dehydrogenase (SHK3Dr), EC 1.1.1.25
   3-Dehydroshikimate + H+ + NADPH <=> NADP+ + Shikimate  (cytosol)
   Genes: EC180600_RS19730 or EC180600_RS10735 or WP_000451239.1 or WP_001465391.1
   MetaNetX MNXR55917

15. shikimate:NAD+ 3-oxidoreductase (SHK3OR)
   NAD+ + Shikimate <=> 3-Dehydroshikimate + H+ + NADH  (cytosol)
   Genes: WP_001465391.1

16. shikimate kinase (SHKK), EC 2.7.1.71
   ATP + Shikimate => ADP + H+ + Shikimate 5-phosphate  (cytosol)
   Genes: 1116105.3.3929_1.peg or 1116105.3.719_3.peg
   MetaNetX MNXR4842

17. 3-phosphoshikimate 1-carboxyvinyltransferase (PSCVT), EC 2.5.1.19
   Phosphoenolpyruvate + Shikimate 5-phosphate <=> 5-O-(1-Carboxyvinyl)-3-phosphoshikimate + phosphate  (cytosol)
   Genes: 1116105.3.1265_6.peg
   MetaNetX MNXR4464

18. chorismate synthase (CHORS), EC 4.2.3.5
   5-O-(1-Carboxyvinyl)-3-phosphoshikimate => chorismate + phosphate  (cytosol)
   Genes: 1116105.3.2763_9.peg
   MetaNetX MNXR1160

19. chorismate mutase (CHORM), EC 5.4.99.5
   chorismate => Prephenate  (cytosol)
   Genes: 1116105.3.3111_10_13.peg or 1116105.3.3112_10_23.peg
   MetaNetX MNXR1159

20. L-arogenate aminotransferase (LAGAT)
   L-Arogenate + 2-Oxoglutarate <=> L-glutamate + Prephenate  (cytosol)
   Genes: EC180600_RS18670 or WP_001583688.1

21. 3,4-Dihydroxy-L-phenylalanine:2-oxoglutarate aminotransferase (DHPHEOGAT)
   2 L-dopa + 2 2-Oxoglutarate <=> 2 3-(4-hydroxyphenyl)pyruvate + 2 L-glutamate + O2  (cytosol)
   Genes: WP_001391336.1

22. Phenylalanine Transaminase (PHETA1), EC 2.6.1.1, 2.6.1.42, 2.6.1.5, 2.6.1.57, 2.6.1.58, 2.6.1.9
   2-Oxoglutarate + L-phenylalanine <=> L-glutamate + keto-phenylpyruvate  (cytosol)
   Genes: 1116105.3.1285_21.peg or 1116105.3.2372_20.peg or 1116105.3.4665_16.peg or 1116105.3.5019_21.peg
   Rhea 25155; KEGG R00694; MetaNetX MNXR102631

23. Phenylpyruvate:Oxygen Oxidoreductase (Hydroxylating, Decarboxylating) (PPOR), EC 1.13.11.27
   O2 + keto-phenylpyruvate => 2-Hydroxyphenylacetate + CO2  (cytosol)
   Genes: EC180600_RS24505 or EC180600_RS24505
   Rhea 31110; KEGG R01372; MetaNetX MNXR103126

24. L-arogenate:2-oxoglutarate aminotransferase (LARGNAT), EC 2.6.1.57
   L-Arogenate + Oxaloacetate <=> L-aspartate + Prephenate  (cytosol)
   Genes: 1116105.3.1285_21.peg or 1116105.3.2372_20.peg or 1116105.3.4665_16.peg or 1116105.3.5019_21.peg
   MetaNetX MNXR8691

25. prephenate dehydratase (PPNDH), EC 4.2.1.51
   H+ + Prephenate => CO2 + H2O + keto-phenylpyruvate  (cytosol)
   Genes: 1116105.3.3111_10_13.peg
   MetaNetX MNXR4404

26. L-quinate:NADP+ 3-oxidoreductase (QUI3OR)
   NADP+ + Quinate <=> 3-Dehydroquinate + H+ + NADPH  (cytosol)
   Genes: WP_001465391.1

27. Quinate:NAD+ 5-oxidoreductase (QUI5OR)
   NAD+ + Quinate <=> 3-Dehydroquinate + H+ + NADH  (cytosol)
   Genes: WP_001465391.1

28. Melilotate 3-monooxygenase (MELTOX), EC 1.14.13.4
   H+ + Melilotate + NADH + O2 => 3-(2,3-Dihydroxyphenyl)propanoate + H2O + NAD+  (cytosol)
   Genes: EC180600_RS03490
   MetaNetX MNXR7422

29. L-Phenylalanine Carboxy-Lyase (PHYCBOXL), EC 4.1.1.28, 4.1.1.53
   H+ + L-phenylalanine => CO2 + 2-phenylethanamine  (cytosol)
   Genes: EC180600_RS23140 or WP_001740842.1
   Rhea 19720; KEGG R00699; MetaNetX MNXR102650

30. Phenylpropanoate Dioxygenase (PPPNDO), EC 1.14.12.19
   H+ + NADH + O2 + Phenylpropanoate => cis-3-(3-carboxyethyl)-3,5-cyclohexadiene-1,2-diol + NAD+  (cytosol)
   Genes: EC180600_RS15185 or EC180600_RS15190 or (EC180600_RS15205 and EC180600_RS15195)
   MetaNetX MNXR4410

31. 2,3-dihydroxyphenylpropionate dehydrogenase (DHPPD), EC 1.3.1.87
   cis-3-(3-carboxyethyl)-3,5-cyclohexadiene-1,2-diol + NAD+ => 3-(2,3-Dihydroxyphenyl)propanoate + H+ + NADH  (cytosol)
   Genes: EC180600_RS15200
   MetaNetX MNXR1582

32. Phenylacetaldehyde:NAD+ Oxidoreductase Phenylalanine Metabolism Styrene Degradation (r0545), EC 1.2.1.5
   H2O + NAD+ + phenylacetaldehyde => 2 H+ + NADH + phenylacetate  (cytosol)
   Genes: EC180600_RS09135
   MetaNetX MNXR652

33. Phenylacetate Coenzyme A Ligase (PACCOAL), EC 6.2.1.30
   ATP + CoA + phenylacetate => AMP + phenylacetyl-CoA(4-) + Diphosphate  (cytosol)
   Genes: EC180600_RS09200
   Rhea 20959; KEGG R02539; MetaNetX MNXR102315

34. predicted multicomponent oxygenase/reductase subunit for phenylacetic acid degradation (PHACOAO), EC 1.14.13.149
   H2O + O2 + phenylacetyl-CoA(4-) => cis-dihydrodiol derivative of phenylacetyl-CoA  (cytosol)

35. Beta-ketoadipyl-CoA thiolase (KACOAT2), EC 2.3.1.16
   CoA + cis-dihydrodiol derivative of phenylacetyl-CoA + H2O => Acetyl-CoA + 3-hydroxyadipyl-CoA  (cytosol)